Fatty acid biosynthesis in Bifidobacterium animalis
Subsystem of 28025.291 (emmamglass/ProbioticsAndWomensHealth), a genome-scale metabolic model of Bifidobacterium animalis. It holds 34 reactions and 7 genes.
The model file names no subsystems; reactions are grouped by the subsystem or pathway that their identifiers have in BiGG, VMH, KEGG or MetaCyc, so a group may be only a fragment of its pathway.
The model names genes by KEGG entries, such as blc:Balac_0141. These are probably homologs, not this organism's own genes.

- ATP + Acetyl-CoA + H2CO3 → Malonyl-CoA + ADP + Phosphate + H+ in the cytosol. ACCOACr (EC 6.4.1.2), encoded by blc:Balac_0141 or bla:BLA_0300.
- H+ + Malonyl-CoA + ACP ⇌ CoA + Malonyl-acyl-carrierprotein- in the cytosol. FabD (EC 2.3.1.39, 2.3.1.85, 2.3.1.86), encoded by bla:BLA_0302.
- Myristoyl-ACP + Malonyl-acyl-carrierprotein- ⇌ 3-oxohexadecanoyl-acp + CO2 + ACP in the cytosol. 3-oxoacyl-[acyl-carrier-protein] synthase (EC 2.3.1.179, 2.3.1.180, 2.3.1.41), encoded by bla:BLA_0302.
- R-3-hydroxypalmitoyl-acyl-carrierprotein- + NADP + 2 H+ ⇌ NADPH + 3-oxohexadecanoyl-acp in the cytosol. (3R)-3-Hydroxypalmitoyl-[acyl-carrier-protein]:NADP+ oxidoreductase (EC 1.1.1.100, 2.3.1.85, 2.3.1.86), encoded by bla:BLA_0302.
- Acetyl-ACP + Malonyl-acyl-carrierprotein- ⇌ Acetoacetyl-ACP + CO2 + ACP in the cytosol. Acetoacetyl-[Acyl-Carrier Protein] Synthase (EC 2.3.1.179, 2.3.1.180, 2.3.1.41), encoded by bla:BLA_0302.
- (R)-3-Hydroxybutanoyl-[acyl-carrier protein] + NADP ⇌ NADPH + Acetoacetyl-ACP in the cytosol. (3R)-3-Hydroxybutanoyl-[acyl-carrier protein]:NADP+ oxidoreductase (EC 1.1.1.100, 2.3.1.85, 2.3.1.86), encoded by bla:BLA_0302.
- hexadecanoyl-acp + H+ + Malonyl-acyl-carrierprotein- ⇌ 3-Oxostearoyl-[acp] + CO2 + ACP in the cytosol. 3-Oxoacyl-[Acyl-Carrier-Protein] Synthase Homolog (EC 2.3.1.-, 2.3.1.179, 2.3.1.41), encoded by bla:BLA_0302.
- Dodecanoyl-ACP + Malonyl-acyl-carrierprotein- ⇌ CO2 + 3-oxotetradecanoyl-acp + ACP in the cytosol. Beta-Ketoacyl-Acp Synthetase (EC 2.3.1.179, 2.3.1.180, 2.3.1.41), encoded by bla:BLA_0302.
- HMA + NADP ⇌ 3-oxotetradecanoyl-acp + NADPH in the cytosol. 3-Oxo-Meristoyl-[Acyl-Carrier Protein] Reductase (EC 1.1.1.100, 2.3.1.85, 2.3.1.86), encoded by bla:BLA_0302.
- Decanoyl-ACP + Malonyl-acyl-carrierprotein- ⇌ CO2 + 3-oxododecanoyl-acp + ACP in the cytosol. 3-oxo-dodecanoyl-[acyl-carrier protein] synthase (EC 2.3.1.179, 2.3.1.180, 2.3.1.41), encoded by bla:BLA_0302.
- D-3-Hydroxydodecanoyl-[acp] + NADP ⇌ 3-oxododecanoyl-acp + NADPH in the cytosol. 3-Oxo-Dodecanoyl-[Acyl-Carrier Protein] Reductase (EC 1.1.1.100, 2.3.1.85, 2.3.1.86), encoded by bla:BLA_0302.
- Octanoyl-ACP + Malonyl-acyl-carrierprotein- ⇌ 3-oxodecanoyl-acp + CO2 + ACP in the cytosol. 3-oxo-decanoyl-[acyl-carrier protein] synthase (EC 2.3.1.179, 2.3.1.180, 2.3.1.41), encoded by bla:BLA_0302.
- (R)-3-Hydroxydecanoyl-[acyl-carrier protein] + NADP ⇌ NADPH + H+ + 3-oxodecanoyl-acp in the cytosol. (3R)-3-Hydroxydecanoyl-[acyl-carrier-protein]:NADP+ oxidoreductase (EC 1.1.1.100, 2.3.1.85, 2.3.1.86), encoded by bla:BLA_0302.
- Acetyl-CoA + ACP ⇌ CoA + Acetyl-ACP in the cytosol. 3-oxoacyl-[acyl-carrier-protein] synthase III, beta-ketoacyl-ACP synthase III / 3-ketoacyl-acyl carrier protein synthase III (KAS III) (EC 2.3.1.179, 2.3.1.180, 2.3.1.38), encoded by bla:BLA_0302.
- Butyryl-ACP + Malonyl-acyl-carrierprotein- ⇌ 3-Oxohexanoyl-[acp] + CO2 + ACP in the cytosol. 3-oxo-hexanoyl-[acyl-carrier protein] synthase (EC 2.3.1.179, 2.3.1.180, 2.3.1.41), encoded by bla:BLA_0302.
- NADP + D-3-Hydroxyhexanoyl-[acp] ⇌ NADPH + 3-Oxohexanoyl-[acp] in the cytosol. 3-Hydroxyhexanoyl-[Acyl-Carrier Protein] Reductase (EC 1.1.1.100, 2.3.1.85, 2.3.1.86), encoded by bla:BLA_0302.
- H+ + Hexanoyl-ACP + Malonyl-acyl-carrierprotein- ⇌ CO2 + 3-oxooctanoyl-acp + ACP in the cytosol. 3-oxo-octanoyl-[acyl-carrier protein] synthase (EC 2.3.1.179, 2.3.1.180, 2.3.1.41), encoded by bla:BLA_0302.
- (R)-3-Hydroxyoctanoyl-[acyl-carrier protein] + NADP ⇌ 3-oxooctanoyl-acp + NADPH + H+ in the cytosol. (3R)-3-Hydroxyoctanoyl-[acyl-carrier-protein]:NADP+ oxidoreductase (EC 1.1.1.100, 2.3.1.85, 2.3.1.86), encoded by bla:BLA_0302.
- H2O + hexadecanoyl-acp ⇌ Palmitate + ACP in the cytosol. Oleoyl-[acyl-carrier-protein] hydrolase (EC 2.3.1.85, 3.1.2.14), no gene assigned.
- Palmitate + ATP + CoA → Palmitoyl-CoA + PPi + AMP + H+ in the cytosol. Acyl-Coenzyme A Ligase (EC 6.2.1.3), encoded by blc:Balac_1406 or tcu:Tcur_2088 or bla:BLA_1419 or blc:Balac_0771.
- NAD + Dodecanoyl-ACP ⇌ (2E)-Dodecenoyl-[acp] + NADH + 2 H+ in the cytosol. Trans Dodec-2-Enoyl-[Acp] Reductase (EC 1.3.1.9, 2.3.1.86), encoded by bla:BLA_0302.
- D-3-Hydroxydodecanoyl-[acp] ⇌ H2O + (2E)-Dodecenoyl-[acp] in the cytosol. Fatty-Acid Synthase (EC 2.3.1.85, 2.3.1.86, 4.2.1.58), encoded by bla:BLA_0302.
- Decanoyl-ACP + NAD ⇌ (2E)-Decenoyl-[acp] + NADH + 2 H+ in the cytosol. 2enoyl-acp reductase (c10:0) (EC 1.3.1.9, 2.3.1.86), encoded by bla:BLA_0302.
- (R)-3-Hydroxydecanoyl-[acyl-carrier protein] ⇌ H2O + H+ + (2E)-Decenoyl-[acp] in the cytosol. Fatty-Acid Synthase (EC 2.3.1.85, 2.3.1.86, 4.2.1.58), encoded by bla:BLA_0302.
- (R)-3-Hydroxyoctanoyl-[acyl-carrier protein] ⇌ (2E)-Octenoyl-[acp] + H2O in the cytosol. Fatty-Acid Synthase (EC 2.3.1.85, 2.3.1.86, 4.2.1.58), encoded by bla:BLA_0302.
- Octanoyl-ACP + NAD ⇌ NADH + H+ + (2E)-Octenoyl-[acp] in the cytosol. Trans Oct-2-Enoyl-[Acp] Reductase (EC 1.3.1.9, 2.3.1.86), encoded by bla:BLA_0302.
- HMA ⇌ (2E)-Tetradecenoyl-[acp] + H2O in the cytosol. Fatty-Acid Synthase (EC 2.3.1.85, 2.3.1.86, 4.2.1.59), encoded by bla:BLA_0302.
- NAD + Myristoyl-ACP ⇌ NADH + 2 H+ + (2E)-Tetradecenoyl-[acp] in the cytosol. C-acyltransferase(decarboxylating, oxoacyl- and enoyl-reducing) (EC 1.3.1.9, 2.3.1.86), encoded by bla:BLA_0302.
- NAD + hexadecanoyl-acp ⇌ (2E)-Hexadecenoyl-[acp] + NADH + H+ in the cytosol. 2enoyl-acp reductase (c16:0) (EC 1.3.1.9, 2.3.1.86), encoded by bla:BLA_0302.
- 2 H+ + R-3-hydroxypalmitoyl-acyl-carrierprotein- ⇌ H2O + (2E)-Hexadecenoyl-[acp] in the cytosol. Fatty-Acid Synthase (EC 2.3.1.85, 2.3.1.86, 4.2.1.61), encoded by bla:BLA_0302.
- Hexanoyl-ACP + NAD ⇌ (2E)-Hexenoyl-[acp] + NADH + H+ in the cytosol. Trans Hex-2-Enoyl-[Acp]-Reductase (EC 1.3.1.9, 2.3.1.86), encoded by bla:BLA_0302.
- D-3-Hydroxyhexanoyl-[acp] ⇌ H2O + (2E)-Hexenoyl-[acp] in the cytosol. Fatty-Acid Synthase (EC 2.3.1.85, 2.3.1.86, 4.2.1.58), encoded by bla:BLA_0302.
- Butyryl-ACP + NAD ⇌ But-2-enoyl-[acyl-carrier protein] + NADH + 2 H+ in the cytosol. 2enoyl-acp reductase (c4:0) (EC 1.3.1.9, 2.3.1.86), encoded by bla:BLA_0302.
- (R)-3-Hydroxybutanoyl-[acyl-carrier protein] ⇌ H2O + But-2-enoyl-[acyl-carrier protein] in the cytosol. Crotonoyl-[Acyl-Carrier-Protein] Hydratase (EC 4.2.1.58), encoded by bla:BLA_0302.

Genes: blc:Balac_1406, tcu:Tcur_2088, bla:BLA_1419, blc:Balac_0771, blc:Balac_0141, bla:BLA_0300, bla:BLA_0302